One subsystem of 1717.498 (emmamglass/PATHGENN), a genome-scale metabolic model of Corynebacterium diphtheriae: 19 reactions and 16 genes.
The model file names no subsystems; reactions are grouped by the subsystem or pathway that their identifiers have in BiGG, VMH, KEGG or MetaCyc, so a group may be only a fragment of its pathway.
Identifiers like hrr:HZS55_01745 are KEGG genes, often of other species, which seem to stand in for this genome's matching genes.

1. R08774, EC 2.1.1.201
   2-Polyprenyl-6-methoxy-1,4-benzoquinone + S-Adenosyl-L-methionine <=> 2-Polyprenyl-3-methyl-6-methoxy-1,4-benzoquinone + S-Adenosyl-homocysteine + H+  (cytosol)
   Genes: hrr:HZS55_01745 or msj:MSSAC_3029 or cdr:CDHC03_0354

2. S-Adenosyl-L-Methione:Demethylmenaquinone Methyltransferase, EC 2.1.1.163
   2dmmq7 + S-Adenosyl-L-methionine <=> mql7 + S-Adenosyl-homocysteine + H+  (cytosol)
   Genes: hrr:HZS55_01745 or msj:MSSAC_3029 or cdr:CDHC03_0354

3. S-adenosyl-L-methione:demethylmenaquinol methyltransferase, EC 2.1.1.163
   Demethylmenaquinol + S-Adenosyl-L-methionine <=> Menaquinol + S-Adenosyl-homocysteine + H+  (cytosol)
   Genes: hrr:HZS55_01745 or msj:MSSAC_3029 or cdr:CDHC03_0354

4. R05614, EC 2.1.1.64
   2-Octaprenyl-3-methyl-5-hydroxy-6-methoxy-1,4-benzoquinone + S-Adenosyl-L-methionine <=> Ubiquinone-8 + S-Adenosyl-homocysteine + 3 H+  (cytosol)
   Genes: rca:Rcas_3889 or chn:A605_06570

5. S-Adenosyl-L-Methionine:3-(All-Trans-Octaprenyl)Benzene-1,2-Diol 2-O-Methyltransferase, EC 2.1.1.222
   2-Octaprenyl-6-hydroxyphenol + S-Adenosyl-L-methionine <=> 2-Octaprenyl-6-methoxyphenol + S-Adenosyl-homocysteine + H+  (cytosol)
   Genes: rca:Rcas_3889 or chn:A605_06570

6. S-Adenosyl-L-Methionine:3-Polyprenylcatechol 1-O-Methyltransferase;, EC 2.1.1.-, 2.1.1.222
   3-Polyprenylcatechol + S-Adenosyl-L-methionine <=> 2-Polyprenyl-6-methoxyphenol + S-Adenosyl-homocysteine + H+  (cytosol)
   Genes: rca:Rcas_3889 or chn:A605_06570

7. R08781, EC 2.1.1.114, 2.1.1.64
   2-Polyprenyl-3-methyl-5-hydroxy-6-methoxy-1,4-benzoquinone + S-Adenosyl-L-methionine <=> S-Adenosyl-homocysteine + Q  (cytosol)
   Genes: rca:Rcas_3889 or chn:A605_06570

8. Nadh:Menaquinone Oxidoreductase, EC 1.6.5.2
   NADH + H+ + mql7 <=> NAD + Menaquinol  (cytosol)
   Genes: emg:BBD33_11400

9. rxn03397_c, EC 2.1.1.201
   2-Octaprenyl-6-methoxy-1,4-benzoquinone + S-Adenosyl-L-methionine => 2-Octaprenyl-3-methyl-6-methoxy-1,4-benzoquinone + S-Adenosyl-homocysteine + H+  (cytosol)
   Genes: hrr:HZS55_01745 or msj:MSSAC_3029 or cdr:CDHC03_0354

10. (1R,6R)-6-hydroxy-2-succinylcyclohexa-2,4-diene-1-carboxylate hydrolyase (2-succinylbenzoate-forming), EC 4.2.1.113
   SHCHC => Succinylbenzoate + H2O  (cytosol)
   Genes: cdh:CDB402_0336

11. O-Succinylbenzoate:CoA ligase (AMP-forming), EC 6.2.1.26
   Succinylbenzoate + ATP + CoA => Succinylbenzoyl-CoA + PPi + AMP + H+  (cytosol)
   Genes: cdi:DIP0420

12. Naphthoate Synthase, EC 4.1.3.36
   H+ + Succinylbenzoyl-CoA <=> H2O + 1,4-Dihydroxy-2-naphthoyl-CoA  (cytosol)
   Genes: cdi:DIP0421

13. 1,4-dihydroxy-2-naphthoyl-CoA hydrolase, EC 3.1.2.28
   1,4-Dihydroxy-2-naphthoyl-CoA + H2O => 1-4-Dihydroxy-2-naphthoate + CoA + H+  (cytosol)
   Genes: cdh:CDB402_1123

14. rxn04673, EC 2.5.1.-
   Phytyl diphosphate + 1-4-Dihydroxy-2-naphthoate => Demethylphylloquinone + CO2 + PPi + 2 H+  (cytosol)
   Genes: cdp:CD241_0356

15. rxn04674, EC 2.1.1.163
   Demethylphylloquinone + S-Adenosyl-L-methionine => Vitamin K1 + S-Adenosyl-homocysteine + H+  (cytosol)
   Genes: hrr:HZS55_01745 or msj:MSSAC_3029 or cdr:CDHC03_0354

16. Tyrosine Transaminase, EC 2.6.1.1, 2.6.1.5, 2.6.1.57
   L-Tyrosine + 2-Oxoglutarate <=> p-hydroxyphenylpyruvate + L-Glutamate  (cytosol)
   Genes: cds:CDC7B_1563 or cdi:DIP1681 or cdr:CDHC03_0150

17. chorismate pyruvate-lyase (4-hydroxybenzoate-forming), EC 4.1.3.40
   Pyruvate + 4-Hydroxybenzoate => Chorismate  (cytosol)

18. Menf, EC 5.4.4.2, 5.4.99.6
   Chorismate <=> Isochorismate  (cytosol)
   Genes: cdr:CDHC03_1019

19. Sephchc Synthase, EC 2.2.1.9
   Isochorismate + 2-Oxoglutarate + H+ => 2-Succinyl-5-enolpyruvyl-6-hydroxy-3-cyclohexene-1-carboxylate + CO2  (cytosol)
   Genes: cde:CDHC02_0373

Subsystem: Ubiquinone and other terpenoid-quinone biosynthesis